Cardiolipin Biosynthesis CL(8:0/8:0/17:0/24:0) (SMP0288494)

Organism: Homo sapiens
Category: Metabolite Pathway / Metabolic

Summary:
Cardiolipin (CL) is an important component of the inner mitochondrial membrane where it constitutes about 20% of the total lipid composition. It is essential for the optimal function of numerous enzymes that are involved in mitochondrial energy metabolism (Wikipedia). Cardiolipin biosynthesis occurs mainly in the mitochondria, but there also exists an alternative synthesis route for CDP-diacylglycerol that takes place in the endoplasmic reticulum. This second route may supplement this pathway. All membrane-localized enzymes are coloured dark green in the image. First, dihydroxyacetone phosphate (or glycerone phosphate) from glycolysis is used by the cytosolic enzyme glycerol-3-phosphate dehydrogenase [NAD(+)] to synthesize sn-glycerol 3-phosphate. Second, the mitochondrial outer membrane enzyme glycerol-3-phosphate acyltransferase esterifies an acyl-group to the sn-1 position of sn-glycerol 3-phosphate to form 1-acyl-sn-glycerol 3-phosphate (lysophosphatidic acid or LPA). Third, the enzyme 1-acyl-sn-glycerol-3-phosphate acyltransferase converts LPA into phosphatidic acid (PA or 1,2-diacyl-sn-glycerol 3-phosphate) by esterifying an acyl-group to the sn-2 position of the glycerol backbone. PA is then transferred to the inner mitochondrial membrane to continue cardiolipin synthesis. Fourth, magnesium-dependent phosphatidate cytidylyltransferase catalyzes the conversion of PA into CDP-diacylglycerol. Fifth, CDP-diacylglycerol--glycerol-3-phosphate 3-phosphatidyltransferase synthesizes phosphatidylglycerophosphate (PGP). Sixth, phosphatidylglycerophosphatase and protein-tyrosine phosphatase dephosphorylates PGP to form phosphatidylglycerol (PG). Last, cardiolipin synthase catalyzes the synthesis of cardiolipin by transferring a phosphatidyl group from a second CDP-diacylglycerol to PG. It requires a divalent metal cation cofactor.

Proteins:
Glycerol-3-phosphate dehydrogenase [NAD(+)], cytoplasmic (GPD1, P21695); 1-Acyl-sn-glycerol-3-phosphate acyltransferase epsilon (AGPAT5, Q9NUQ2); Phosphatidate cytidylyltransferase 2 (CDS2, O95674); CDP-diacylglycerol--glycerol-3-phosphate 3-phosphatidyltransferase, mitochondrial (PGS1, Q32NB8); Phosphatidylglycerophosphatase and protein-tyrosine phosphatase 1 (PTPMT1, Q8WUK0); Cardiolipin synthase (CRLS1, Q9UJA2); Glycerol-3-phosphate acyltransferase

Genes in the diagram:
GPAM

Metabolites:
Coenzyme A; Cytidine monophosphate; Cytidine triphosphate; Dihydroxyacetone phosphate; Glycerol 3-phosphate; Hydrogen Ion; LysoPA(8:0/0:0); NAD; NADH; Octanoyl-CoA; PA(8:0/8:0); PG(16:0/16:0); Phosphate; Pyrophosphate; Water

Reactions among these elements:
1. Dihydroxyacetone phosphate + NADH => Glycerol 3-phosphate + NAD; catalyst: Glycerol-3-phosphate dehydrogenase [NAD(+)], cytoplasmic (GPD1)
2. Octanoyl-CoA + Glycerol 3-phosphate => Coenzyme A + LysoPA(8:0/0:0); catalyst: Glycerol-3-phosphate acyltransferase (GPAM)
3. LysoPA(8:0/0:0) + Octanoyl-CoA => Coenzyme A + PA(8:0/8:0); catalyst: 1-Acyl-sn-glycerol-3-phosphate acyltransferase epsilon

References:
PMID 16678169, PMID 21173190, PMID 22409430, PMID 16460752, PMID 24549054, PMID 7772607, PMID 14702039, PMID 17974005